1261071.4 (emmamglass/bacterialvaginosis_interactions), a genome-scale metabolic model of Gardnerella vaginalis JCP8522: subsystems with one or two reactions
The model file names no subsystems; reactions are grouped by the subsystem or pathway that their identifiers have in BiGG, VMH, KEGG or MetaCyc, so a group may be only a fragment of its pathway.
Gene identifiers with a prefix, such as gvg:HMPREF0421_21031, appear to be sequence matches in KEGG and can belong to other species.

superpathway of seleno-compound metabolism
- Selenide + O-Acetyl-L-serine <-> Selenocysteine + Acetate in the cytosol. O3-Acetyl-L-serine acetate-lyase (adding hydrogen sulfide) (EC 2.5.1.47), encoded by gvg:HMPREF0421_21031 or pfla:Pflav_073950.

Pentose and glucuronate interconversions
- 2-Dehydro-3-deoxy-D-xylonate <-> Pyruvate + Glycolaldehyde in the cytosol. 2-Dehydro-3-Deoxy-D-Pentonate Glycolaldehyde-Lyase (Pyruvate-Forming) (EC 4.1.2.28), encoded by est:DN752_12410 or gvh:HMPREF9231_0874.
- UTP + Glucose-1-phosphate <-> PPi + UDP-glucose in the cytosol. GALU (EC 2.7.7.9), encoded by gvh:HMPREF9231_0746.

Fatty acid biosynthesis
- Palmitate + ATP + CoA -> Palmitoyl-CoA + PPi + AMP + H+ in the cytosol. Acyl-Coenzyme A Ligase (EC 6.2.1.3), encoded by gvh:HMPREF9231_0620 or gvg:HMPREF0421_20805 or gvh:HMPREF9231_0834.
- ATP + Acetyl-CoA + H2CO3 -> Malonyl-CoA + ADP + Phosphate + H+ in the cytosol. ACCOACr (EC 6.4.1.2), encoded by gvg:HMPREF0421_21230.

Citrate cycle (TCA cycle)
- Succinate + Q <-> Fumarate + QH2 in the cytosol. Complex_II (EC 1.3.5.1), encoded by gvh:HMPREF9231_0611 or gvg:HMPREF0421_20564.
- L-Malate <-> H2O + Fumarate in the cytosol. Fumarate Hydratase (EC 4.2.1.2), encoded by ccv:CCV52592_0433.

Styrene degradation
- Acrylamide + H2O -> Acrylate + NH3 in the cytosol. Acrylamidase (EC 3.5.1.4), encoded by lagg:B0E33_10030 or vei:Veis_0353.

Tryptophan metabolism
- Indole-3-acetamide + H2O -> Indoleacetate + NH3 in the cytosol. Indole Acetamide Hydrolase (EC 3.5.1.4), encoded by lagg:B0E33_10030 or vei:Veis_0353.
- Serotonin + Acetyl-CoA -> N-Acetylserotonin + CoA + H+ in the cytosol. Acetyl-CoA:aralkylamine N-acetyltransferase (EC 2.3.1.87), encoded by sff:FOB90_08355.

Glycosphingolipid biosynthesis - ganglio series
- GM2 + H2O <-> N-Acetyl-beta-D-galactosamine + GM3 in the cytosol. N-Acetyl-D-galactosaminyl-(N-acetylneuraminyl)-D-galactosyl-D- glucosylceramide N-acetylhexosaminohydrolase (EC 3.2.1.52), encoded by acel:acsn021_26320 or gdj:Gdia_1396.

Limonene and pinene degradation
- (4S,7R)-4-Isopropenyl-7-methyl-2-oxo-oxepanone + H2O -> (3S)-6-Hydroxy-3-isopropenyl-heptanoate + H+ in the cytosol. 4-isopropenyl-7-methyloxepan-2-one lactonohydrolase (EC 3.1.1.83), encoded by lmoi:VV02_08280.

Caprolactam degradation
- 2-Oxepanone + H2O -> 6-Hydroxyhexanoate + H+ in the cytosol. epsilon-Caprolactone lactonohydrolase (EC 3.1.1.-, 3.1.1.17), encoded by lmoi:VV02_08280.

Methane metabolism
- Reducedferredoxin + CO2 + 3 H+ <-> CO + Oxidizedferredoxin + H2O in the cytosol. carbon-monoxide,water:ferredoxin oxidoreductase (EC 1.2.7.4), encoded by cthm:CFE_0172.
- Glycerone-phosphate + Glyceraldehyde3-phosphate <-> D-fructose-1,6-bisphosphate in the cytosol. Fructose-Bisphosphate Aldolase, Putative (EC 4.1.2.13), encoded by gvg:HMPREF0421_20056.

enterobacterial common antigen biosynthesis
- UDP-N-acetylglucosamine + Undecaprenylphosphate <-> Undecaprenyl diphospho N-acetyl-glucosamine + UMP in the cytosol. Udp-N-Acetyl-D-Glucosamine:Undecaprenyl-Phosphate N-Acetyl-D-Glucosamine Phosphotransferase (EC 2.7.8.33), encoded by gvg:HMPREF0421_20944.

molybdenum cofactor biosynthesis
- Molybdate + 5'-O-{[({[(5aR,8R,9aR)-2-amino-4-oxo-6-sulfanyl-7-sulfido-3,5,5a,8,9a,10-hexahydro-4H-pyrano[3,2-g]pteridin-8-yl]methoxy}phosphinato)oxy]phosphinato}adenosine + H+ <-> Mo-molybdopterin + H2O + AMP in the cytosol. Adenylyl-Molybdopterin:Molybdate Molybdate Transferase (Amp-Forming) (EC 2.10.1.1), encoded by iva:Isova_2221 or aai:AARI_04680.

Aminoacyl-tRNA biosynthesis
- Glu-tRNA(Gln) + H2O + ATP + L-Glutamine <-> Gln-tRNA(Gln) + ADP + Phosphate + L-Glutamate + H+ in the cytosol. Glu-Trna(Gln):L-Glutamine Amido-Ligase(Adp-Forming) (EC 6.3.5.7), encoded by gvg:HMPREF0421_20065 or gva:HMPREF0424_0106 or gvg:HMPREF0421_20064.
- Asn-tRNA(Asn) + ADP + Phosphate + L-Glutamate + 2 H+ <-> Asp-tRNA(Asn) + H2O + ATP + L-Glutamine in the cytosol. Asp-tRNA(Asn):L-glutamine amido-ligase (ADP-forming) (EC 6.3.5.6), encoded by gvg:HMPREF0421_20065 or gva:HMPREF0424_0106 or gvg:HMPREF0421_20064.

Biotin metabolism
- BIOT + ATP -> Biotinyl-5-AMP + PPi in the cytosol. Biotin:CoA ligase (AMP-forming) (EC 6.2.1.11, 6.3.4.10, 6.3.4.11), encoded by dga:DEGR_01000 or gvh:HMPREF9231_1192.
- Apo-[carboxylase] + Biotinyl-5-AMP <-> Holo-[carboxylase] + AMP + 2 H+ in the cytosol. Biotinyl-5'-AMP:apo-[carboxylase] ligase (AMP-forming) (EC 6.3.4.10, 6.3.4.11, 6.3.4.15), encoded by dga:DEGR_01000 or gvh:HMPREF9231_1192.

Inositol phosphate metabolism
- Inositol 1-phosphate + H2O -> L-Inositol + Phosphate in the cytosol. 1D-myo-Inositol 1-phosphate phosphohydrolase (EC 3.1.3.25), encoded by gvg:HMPREF0421_20796.
- Inositol 4-phosphate + H2O -> Phosphate + L-Inositol in the cytosol. 1D-myo-Inositol 4-phosphate phosphohydrolase (EC 3.1.3.25), encoded by gvg:HMPREF0421_20796.

S-methyl-5'-thioadenosine degradation III
- 5-Methylthioadenosine + H2O + H+ <-> 5'-Deoxy-5'-methylthioinosine + NH3 in the cytosol. S-Methyl-5'-Thioadenosine Amidohydrolase (EC 3.5.4.31), encoded by hall:LC1Hm_3266.

cyanate degradation
- H+ + H2CO3 <-> H2O + CO2 in the cytosol. Carbonic acid hydro-lyase (EC 4.2.1.1), encoded by gvh:HMPREF9231_0030.

Sulfur metabolism
- Alkanesulfonate + O2 + FMNH2 <-> RCHO + H2O + FMN + Sulfite in the cytosol. alkanesulfonate, reduced-FMN:oxygen oxidoreductase (EC 1.14.14.5), encoded by pam:PANA_1376.
- 3-phosphoadenylylsulfate + trdrd <-> Adenosine 3-5-bisphosphate + H+ + Sulfite + trdox in the cytosol. Adenosine 3',5'-Bisphosphate,Sulfite:Oxidized-Thioredoxin Oxidoreductase (3'-Phosphoadenosine-5'-Phosphosulfate -Forming) (EC 1.8.4.8), no gene assigned.

Biosynthesis of ansamycins
- Aminofructose 6-phosphate + ribose-5-phosphate <-> Iminoerythrose 4-phosphate + Sedoheptulose7-phosphate in the cytosol. 1-deoxy-1-imino-D-erythrose 4-phosphate synthase (EC 2.2.1.1), encoded by apv:Apar_0129 or gva:HMPREF0424_0902.

Chlorocyclohexane and chlorobenzene degradation
- Chloroacetic acid + H2O <-> Cl- + H+ + Glycolate in the cytosol. Chloroacetic acid halidohydrolase (EC 3.8.1.2, 3.8.1.3), encoded by gvg:HMPREF0421_20683.

Butirosin and neomycin biosynthesis
- NADPH + FMN + H+ <-> NADP + FMNH2 in the cytosol. FMN reductase (EC 1.5.1.-, 1.5.1.29, 1.5.1.38), encoded by gvg:HMPREF0421_20229.

D-Alanine metabolism
- L-Alanine <-> D-Alanine in the cytosol. ALAR (EC 5.1.1.1), encoded by gvg:HMPREF0421_20911 or rrs:RoseRS_2559.
- ATP + 2 D-Alanine -> ADP + Phosphate + H+ + Ala-Ala in the cytosol. ALAALAr (EC 6.3.2.4), encoded by gvh:HMPREF9231_1243.

Naphthalene degradation
- (2-Naphthyl)methanol + NAD <-> 2-Naphthaldehyde + NADH + H+ in the cytosol. Alcohol:Nad+ Oxidoreductase (EC 1.1.1.1), encoded by gvg:HMPREF0421_20841 or gvh:HMPREF9231_0240.
- 1-Naphthalenemethanol + NAD <-> 1-Naphthaldehyde + NADH + H+ in the cytosol. 1-Hydroxymethylnaphthalene:Nad+ Oxidoreductase (EC 1.1.1.1), encoded by gvg:HMPREF0421_20841 or gvh:HMPREF9231_0240.

Fatty Acid Degradation
- 1-Alcohol + NAD <-> NADH + H+ + RCHO in the cytosol. primary_alcohol:NAD+ oxidoreductase (EC 1.1.1.1, 1.1.1.71), encoded by gvg:HMPREF0421_20841 or gvh:HMPREF9231_0240.

Retinol metabolism
- Retinol + NAD <-> Retinal + NADH + H+ in the cytosol. Retinol Dehydrogenase (EC 1.1.1.1, 1.1.1.105), encoded by gvg:HMPREF0421_20841.

Ascorbate and aldarate metabolism
- L-Ascorbate + Protein N-pros-phosphohistidine <-> L-Ascorbate 6-phosphate + Protein histidine in the cytosol. rxn07486 (EC 2.7.1.69), encoded by gvh:HMPREF9231_0676.

lactose degradation II
- 3-Ketolactose + H2O <-> 3-Keto-beta-D-galactose + beta-D-Glucose in the cytosol. 3-Ketolactose Hydrolase (EC 3.2.1.23), encoded by lrs:PX52LOC_03356.

Histidine metabolism
- imidazole acetol-phosphate + L-Glutamate <-> L-histidinol-phosphate + 2-Oxoglutarate in the cytosol. 5-Amino-2-oxopentanoate:2-oxoglutarate aminotransferase (EC 2.6.1.9), encoded by gvh:HMPREF9231_0222.

N-Glycan biosynthesis
- GDP-mannose + Dolichyl phosphate + H+ <-> Dolichyl phosphate D-mannose + GDP in the cytosol. GDPmannose:dolichyl-phosphate O-beta-D-mannosyltransferase (EC 2.4.1.83), encoded by clg:Calag_0379.

Glutathione metabolism
- R-S-Cysteinylglycine + H2O <-> R-S-Alanine + Glycine in the cytosol. Cytosol Aminopeptidase (EC 3.4.11.1, 3.4.11.2, 3.4.11.23), encoded by gvg:HMPREF0421_21190.
- Cys-Gly + H2O <-> Glycine + L-Cysteine in the cytosol. L-cysteinylglycine dipeptidase (EC 3.4.11.1, 3.4.11.2, 3.4.11.23), encoded by gvg:HMPREF0421_21190.

Cyanoamino acid metabolism
- H2O + (R)-Prunasin <-> Mandelonitrile + ALPHA-D-GLUCOSE in the cytosol. (R)-Prunasin beta-D-glucohydrolase (EC 3.2.1.118), encoded by noa:BKM31_32915.
- (R)-Prunasin + ALPHA-D-GLUCOSE <-> (R)-Amygdalin + H2O in the cytosol. amygdalin beta-glucosidase (EC 3.2.1.117), encoded by noa:BKM31_32915.

Phenylpropanoid biosynthesis
- beta-D-Glucosyl-2-coumarinate + H2O <-> 2-Coumarinate + beta-D-Glucose in the cytosol. Beta-D-Glucosyl-2-Coumarinate Glucohydrolase (EC 3.2.1.21), encoded by noa:BKM31_32915.

Steroid hormone biosynthesis
- Estrone 3-sulfate + H2O -> Estrone + Sulfate + H+ in the cytosol. Estrone 3-sulfate sulfohydrolase (EC 3.1.6.1, 3.1.6.2), encoded by vir:X953_15095.

Synthesis and degradation of ketone bodies
- Acetoacetyl-CoA + H2O + Acetyl-CoA -> HMG-CoA + CoA + H+ in the cytosol. Hydroxymethylglutaryl Coa Synthase, Mitochondrial (EC 2.3.3.10, 4.1.3.5), encoded by gvg:HMPREF0421_21109.

hypotaurine degradation
- Hypotaurine + Pyruvate <-> 2-sulfinoacetaldehyde + L-Alanine in the cytosol. rxn42436_c (EC 2.6.1.77), no gene assigned.
- 2-sulfinoacetaldehyde + H2O <-> Acetaldehyde + Sulfite in the cytosol. rxn44232_c, no gene assigned.

fructoselysine and psicoselysine degradation
- fructoselysine + ATP <-> Fructoselysine 6-phosphate + ADP + H+ in the cytosol. rxn11510 (EC 2.7.1.-, 2.7.1.218), no gene assigned.

Carotenoid biosynthesis
- 3 FADH2 + 4,4'-Diaponeurosporene -> Dehydrosqualene + 3 FAD in the cytosol. 4,4'-Diapophytoene:Fad Oxidoreductase (EC 1.3.8.o), no gene assigned.
- Dehydrosqualene -> 4,4'-Diaponeurosporene + 6 H+ in the cytosol. 4,4'-Diapophytoene:Fad Oxidoreductase (EC 1.3.8.2), no gene assigned.

poly(ribitol phosphate) wall teichoic acid biosynthesis I (B. subtilis)
- UDP-N-acetyl-D-mannosamine + Undecaprenyl diphospho N-acetyl-glucosamine <-> N-Acetyl-beta-D-mannosaminyl-1,4-N-acetyl-D- glucosaminyldiphosphoundecaprenol + UDP in the cytosol. Udp-N-Acetyl-D-Mannosamine:N-Acetyl-Beta-D-Glucosaminyldiphosphoundecaprenol Beta-1,4-N-Acetylmannosaminyltransferase (EC 2.4.1.187), no gene assigned.

L-proline biosynthesis II (from arginine)
- H2O + 2 H+ + Citrulline <-> CO2 + NH3 + Ornithine in the cytosol. L-Citrulline N5-carbamoyldihydrolase (EC 3.5.1.20), no gene assigned.

pyoverdine I biosynthesis
- 2 N5-formyl-N5-hydroxy-L-ornithine + L-2,4-Diaminobutyrate + L-Glutamate + L-Lysine + L-Arginine + 2 L-Serine + L-Tyrosine + 2 L-Threonine <-> ferribactin + 12 H2O in the cytosol. RXN-11126, no gene assigned.
- 11 ATP + L-Glutamate + L-Lysine + L-Arginine + 2 L-Serine + L-Tyrosine + 2 L-Threonine + L-2,4-Diaminobutyrate + 2 N5-formyl-N5-hydroxy-L-ornithine <-> H2O + 11 PPi + 11 AMP + 22 H+ + ferribactin in the cytosol. rxn42091_c, no gene assigned.

nitrate reduction I (denitrification)
- Nitrite [extracellular] + Nitrate [extracellular] <-> Nitrate [cytosol] + Nitrite [cytosol]. Trans-Rxn0-239.Cp, no gene assigned.

cellulose degradation I (cellulosome)
- Cellotetraose + 3 H2O <-> 4 D-Glucose in the cytosol. rxn46555_c, no gene assigned.

indole-3-acetate degradation
- O2 + 3 H+ + Anthranilate + NADH-P-OR-NOP <-> Catechol + CO2 + NH3 + NAD(P)+ in the cytosol. Anthranilate Hydroxylase (EC 1.14.12.1), no gene assigned.

superpathway of phospholipid biosynthesis I (bacteria)
- Glycerol-3-phosphate + strcoa <-> CoA + 1-octadecanoyl-sn-glycerol 3-phosphate in the cytosol. Acyl-Coa:Sn-Glycerol-3-Phosphate 1-O-Acyltransferase (EC 2.3.1.15), no gene assigned.

L-methionine biosynthesis IV (archaea)
- 2 Reduced-ferredoxins + 3 H+ + H2S + L-Aspartate4-semialdehyde <-> 2 Oxidized-ferredoxins + H2O + Homocysteine in the cytosol. rxn41427_c (EC 2.8.1.m), no gene assigned.

assimilatory sulfate reduction II
- 3 H2O + H2S + 6 Oxidized-ferredoxins <-> 6 H+ + Sulfite + 6 Reduced-ferredoxins in the cytosol. SULFITE-REDUCTASE-FERREDOXIN-RXN (EC 1.8.7.1), no gene assigned.

beta-Alanine metabolism
- L-Alanine + 3-Oxopropanoate <-> Pyruvate + beta-Alanine in the cytosol. L-Alanine:3-oxopropanoate aminotransferase (EC 2.6.1.18), no gene assigned.

hydrogen production I
- NAD + 2 H2 + 2 Oxidized-ferredoxins <-> NADH + 3 H+ + 2 Reduced-ferredoxins in the cytosol. bifurcating [FeFe] hydrogenase (EC 1.12.1.4), no gene assigned.

1,3-propanediol biosynthesis (engineered)
- D-Glucose [extracellular] + H+ [extracellular] <-> D-Glucose [cytosol] + H+ [cytosol]. D-glucose transport in via proton symport, no gene assigned.

iron reduction and absorption
- 2 Fe2+ [extracellular] <-> 2 Fe2+ [cytosol]. RXN-9458.ce, no gene assigned.